One subsystem of GCA_002925905.1 (dienerlab/2026_strain_course), a genome-scale metabolic model of an organism or community that the file does not name: 14 reactions and 14 genes.

1. 4-Hydroxybenzoylformate carboxy-lyase, EC 4.1.1.7
   H+ + 4-Hydroxybenzoylformate -> CO2 + p-Hydroxybenzaldehyde  (cytosol)

2. 4-hydroxybenzaldehyde:NAD+ oxidoreductase, EC 1.2.1.28
   H2O + NAD + p-Hydroxybenzaldehyde <-> 2 H+ + NADH + 4-Hydroxybenzoate  (cytosol)
   Genes: PRDB01000001_1_1227 or PRDB01000001_1_880 or PRDB01000002_1_49 or PRDB01000007_1_26 or PRDB01000007_1_68 or PRDB01000007_1_75 or PRDB01000008_1_181 or PRDB01000011_1_191

3. 4-Hydroxybenzaldehyde:NADP+ oxidoreductase, EC 1.2.1.96
   H2O + NADP + p-Hydroxybenzaldehyde <-> 2 H+ + NADPH + 4-Hydroxybenzoate  (cytosol)
   Genes: PRDB01000001_1_1227 or PRDB01000001_1_718 or PRDB01000001_1_760 or PRDB01000001_1_866 or PRDB01000001_1_880 or PRDB01000002_1_49 or PRDB01000005_1_69 or PRDB01000006_1_224 or PRDB01000007_1_26 or PRDB01000007_1_68 or PRDB01000007_1_75 or PRDB01000008_1_181 or PRDB01000011_1_191

4. mandelate racemase, EC 5.1.2.2
   (S)-Mandelate <-> (R)-Mandelate  (cytosol)

5. (S)-4-Hydroxymandelate racemase, EC 5.1.2.2
   (S)-4-Hydroxymandelate <-> (R)-4-Hydroxymandelate  (cytosol)

6. p-Methylbenzaldehyde:NADP+ oxidoreductase, EC 1.2.1.28
   H2O + NADP + p-Tolualdehyde <-> 2 H+ + NADPH + Toluate  (cytosol)

7. Benzaldehyde dehydrogenase, EC 1.2.1.28
   H2O + NAD + p-Tolualdehyde <-> 2 H+ + NADH + Toluate  (cytosol)

8. rxn03934, EC 1.2.1.28
   H2O + NADP + o-Tolualdehyde <-> 2 H+ + NADPH + o-Toluate  (cytosol)

9. rxn03935, EC 1.2.1.28
   H2O + NADP + m-Tolualdehyde <-> 2 H+ + NADPH + m-toluate  (cytosol)

10. Benzaldehyde dehydrogenase, EC 1.2.1.28
   H2O + NAD + m-Tolualdehyde <-> 2 H+ + NADH + m-toluate  (cytosol)

11. (S)-2-hydroxy-2-phenylacetate:acceptor 2-oxidoreductase, EC 1.1.99.31
   H+ + FMN + (S)-Mandelate -> Benzoylformate + FMNH2  (cytosol)
   Genes: PRDB01000001_1_59

12. benzoylformate carboxy-lyase (benzaldehyde-forming), EC 4.1.1.7
   H+ + Benzoylformate -> CO2 + Benzaldehyde  (cytosol)

13. Benzaldehyde:NAD+ oxidoreductase, EC 1.2.1.29
   H2O + NAD + Benzaldehyde <-> 2 H+ + NADH + Benzoate  (cytosol)
   Genes: PRDB01000001_1_1227 or PRDB01000001_1_880 or PRDB01000002_1_49 or PRDB01000006_1_224 or PRDB01000007_1_26 or PRDB01000007_1_75 or PRDB01000008_1_181 or PRDB01000011_1_191

14. 3-hydroxybenzaldehyde:NAD+ oxidoreductase, EC 1.2.1.28
   H2O + NAD + 3-Hydroxybenzaldehyde <-> 2 H+ + NADH + 3-Hydroxybenzoate  (cytosol)
   Genes: PRDB01000001_1_1227 or PRDB01000001_1_880 or PRDB01000002_1_49 or PRDB01000007_1_26 or PRDB01000007_1_68 or PRDB01000007_1_75 or PRDB01000008_1_181 or PRDB01000011_1_191

Subsystem: mandelate degradation I